# Metabolic pathways - Anoplophora glabripennis (Asian longhorned beetle) (part 2 of 9)
KEGG pathway agb01100
Organism: Anoplophora glabripennis (Asian longhorned beetle) (Eukaryotes > Animals > Insects > Coleoptera)
Genes are placed on KEGG's reference pathway by orthology. The organism may not use every step.

[Pentose phosphate pathway (Pentose phosphate cycle) (module M00004, complete in this genome)]
1) beta-D-Glucose 6-phosphate <=> D-Glucono-1,5-lactone 6-phosphate. beta-D-Glucose 6-phosphate + NADP+ <=> D-Glucono-1,5-lactone 6-phosphate + NADPH + H+ (R02736, EC 1.1.1.363, 1.1.1.49). Catalysed by glucose-6-phosphate 1-dehydrogenase: Zw (108907426). Alternatively: beta-D-Glucose 6-phosphate + NAD+ <=> D-Glucono-1,5-lactone 6-phosphate + NADH + H+ (R10907, EC 1.1.1.363). Catalysed by glucose-6-phosphate 1-dehydrogenase: Zw.
2) D-Glucono-1,5-lactone 6-phosphate <=> 6-Phospho-D-gluconate. D-Glucono-1,5-lactone 6-phosphate + H2O <=> 6-Phospho-D-gluconate (R02035, EC 3.1.1.31). Catalysed by 6-phosphogluconolactonase: 108912641.
3) 6-Phospho-D-gluconate <=> D-Ribulose 5-phosphate. 6-Phospho-D-gluconate + NADP+ <=> D-Ribulose 5-phosphate + CO2 + NADPH + H+ (R01528, EC 1.1.1.44). Catalysed by 6-phosphogluconate dehydrogenase: 108915884. Alternatively: 6-Phospho-D-gluconate + NAD+ <=> D-Ribulose 5-phosphate + CO2 + NADH + H+ (R10221, EC 1.1.1.343). Catalysed by 6-phosphogluconate dehydrogenase: 108915884.
4) D-Ribulose 5-phosphate <=> D-Xylulose 5-phosphate (R01529, EC 5.1.3.1). Catalysed by ribulose-phosphate 3-epimerase: Rpe (108905737).
5) From the product of step 3: D-Ribulose 5-phosphate <=> D-Ribose 5-phosphate. D-Ribose 5-phosphate <=> D-Ribulose 5-phosphate (R01056, EC 5.3.1.6). Catalysed by ribose 5-phosphate isomerase A: 108912269.
6) D-Ribose 5-phosphate + D-Xylulose 5-phosphate <=> Sedoheptulose 7-phosphate + D-Glyceraldehyde 3-phosphate. Sedoheptulose 7-phosphate + D-Glyceraldehyde 3-phosphate <=> D-Ribose 5-phosphate + D-Xylulose 5-phosphate (R01641, EC 2.2.1.1). Catalysed by transketolase: 108906232, 108914092.
7) Sedoheptulose 7-phosphate + D-Glyceraldehyde 3-phosphate <=> D-Erythrose 4-phosphate + D-Fructose 6-phosphate (R08575, EC 2.2.1.2). Catalysed by transaldolase: 108904197, 108910527, 108913838.
8) D-Erythrose 4-phosphate + D-Xylulose 5-phosphate <=> D-Fructose 6-phosphate + D-Glyceraldehyde 3-phosphate. D-Fructose 6-phosphate + D-Glyceraldehyde 3-phosphate <=> D-Erythrose 4-phosphate + D-Xylulose 5-phosphate (R01067, EC 2.2.1.1). Catalysed by transketolase: 108906232, 108914092.
9) D-Fructose 6-phosphate <=> alpha-D-Glucose 6-phosphate. alpha-D-Glucose 6-phosphate <=> D-Fructose 6-phosphate (R13199, EC 5.3.1.9). Catalysed by glucose-6-phosphate isomerase: 108914588.
10) alpha-D-Glucose 6-phosphate <=> beta-D-Glucose 6-phosphate (R02739, EC 5.1.3.15, 5.3.1.9). Catalysed by glucose-6-phosphate 1-epimerase: 108905815, 108908980; glucose-6-phosphate isomerase: 108914588.

[De novo purine biosynthesis, PRPP + glutamine => IMP (module M00048, complete in this genome)]
1) 5-Phospho-alpha-D-ribose 1-diphosphate + L-Glutamine <=> 5-Phosphoribosylamine. 5-Phosphoribosylamine + Diphosphate + L-Glutamate <=> L-Glutamine + 5-Phospho-alpha-D-ribose 1-diphosphate + H2O (R01072, EC 2.4.2.14). Catalysed by amidophosphoribosyltransferase: 108908016, 108915129.
2) 5-Phosphoribosylamine <=> 5'-Phosphoribosylglycinamide. ATP + 5-Phosphoribosylamine + Glycine <=> ADP + Orthophosphate + 5'-Phosphoribosylglycinamide (R04144, EC 6.3.4.13). Catalysed by phosphoribosylamine--glycine ligase / phosphoribosylglycinamide formyltransferase / phosphoribosylformylglycinamidine cyclo-ligase: Gart (108903471).
3) 5'-Phosphoribosylglycinamide <=> 5'-Phosphoribosyl-N-formylglycinamide. 10-Formyltetrahydrofolate + 5'-Phosphoribosylglycinamide <=> Tetrahydrofolate + 5'-Phosphoribosyl-N-formylglycinamide (R04325, EC 2.1.2.2). Catalysed by phosphoribosylamine--glycine ligase / phosphoribosylglycinamide formyltransferase / phosphoribosylformylglycinamidine cyclo-ligase: Gart.
4) 5'-Phosphoribosyl-N-formylglycinamide <=> 2-(Formamido)-N1-(5'-phosphoribosyl)acetamidine. ATP + 5'-Phosphoribosyl-N-formylglycinamide + L-Glutamine + H2O <=> ADP + Orthophosphate + 2-(Formamido)-N1-(5'-phosphoribosyl)acetamidine + L-Glutamate (R04463, EC 6.3.5.3). Catalysed by phosphoribosylformylglycinamidine synthase: 108907988.
5) 2-(Formamido)-N1-(5'-phosphoribosyl)acetamidine <=> Aminoimidazole ribotide. ATP + 2-(Formamido)-N1-(5'-phosphoribosyl)acetamidine <=> ADP + Orthophosphate + Aminoimidazole ribotide (R04208, EC 6.3.3.1). Catalysed by phosphoribosylamine--glycine ligase / phosphoribosylglycinamide formyltransferase / phosphoribosylformylglycinamidine cyclo-ligase: Gart.
6) Aminoimidazole ribotide <=> 5-Carboxyamino-1-(5-phospho-D-ribosyl)imidazole. Reaction R07404. No gene is listed for this step.
7) 5-Carboxyamino-1-(5-phospho-D-ribosyl)imidazole <=> 1-(5-Phospho-D-ribosyl)-5-amino-4-imidazolecarboxylate. Reaction R07405. No gene is listed for this step.
  Alternative to steps 6-7: Aminoimidazole ribotide <=> 1-(5-Phospho-D-ribosyl)-5-amino-4-imidazolecarboxylate. 1-(5-Phospho-D-ribosyl)-5-amino-4-imidazolecarboxylate <=> Aminoimidazole ribotide + CO2 (R04209, EC 4.1.1.21). Catalysed by phosphoribosylaminoimidazole carboxylase / phosphoribosylaminoimidazole-succinocarboxamide synthase: Paics (108915132).
8) 1-(5-Phospho-D-ribosyl)-5-amino-4-imidazolecarboxylate <=> 1-(5'-Phosphoribosyl)-5-amino-4-(N-succinocarboxamide)-imidazole. ATP + 1-(5-Phospho-D-ribosyl)-5-amino-4-imidazolecarboxylate + L-Aspartate <=> ADP + Orthophosphate + 1-(5'-Phosphoribosyl)-5-amino-4-(N-succinocarboxamide)-imidazole (R04591, EC 6.3.2.6). Catalysed by phosphoribosylaminoimidazole carboxylase / phosphoribosylaminoimidazole-succinocarboxamide synthase: Paics.
9) 1-(5'-Phosphoribosyl)-5-amino-4-(N-succinocarboxamide)-imidazole <=> 1-(5'-Phosphoribosyl)-5-amino-4-imidazolecarboxamide. 1-(5'-Phosphoribosyl)-5-amino-4-(N-succinocarboxamide)-imidazole <=> Fumarate + 1-(5'-Phosphoribosyl)-5-amino-4-imidazolecarboxamide (R04559, EC 4.3.2.2). Catalysed by adenylosuccinate lyase: 108918000.
10) 1-(5'-Phosphoribosyl)-5-amino-4-imidazolecarboxamide <=> 1-(5'-Phosphoribosyl)-5-formamido-4-imidazolecarboxamide. 10-Formyltetrahydrofolate + 1-(5'-Phosphoribosyl)-5-amino-4-imidazolecarboxamide <=> Tetrahydrofolate + 1-(5'-Phosphoribosyl)-5-formamido-4-imidazolecarboxamide (R04560, EC 2.1.2.3). Catalysed by phosphoribosylaminoimidazolecarboxamide formyltransferase / IMP cyclohydrolase: 108917783.
11) 1-(5'-Phosphoribosyl)-5-formamido-4-imidazolecarboxamide <=> IMP. IMP + H2O <=> 1-(5'-Phosphoribosyl)-5-formamido-4-imidazolecarboxamide (R01127, EC 3.5.4.10). Catalysed by phosphoribosylaminoimidazolecarboxamide formyltransferase / IMP cyclohydrolase: 108917783.

[Lysine degradation, lysine => saccharopine => acetoacetyl-CoA (module M00032, complete in this genome)]
1) L-Lysine <=> N6-(L-1,3-Dicarboxypropyl)-L-lysine. N6-(L-1,3-Dicarboxypropyl)-L-lysine + NADP+ + H2O <=> L-Lysine + 2-Oxoglutarate + NADPH + H+ (R00716, EC 1.5.1.8). Catalysed by alpha-aminoadipic semialdehyde synthase: LKRSDH (108913067), 108916332.
2) N6-(L-1,3-Dicarboxypropyl)-L-lysine <=> L-2-Aminoadipate 6-semialdehyde. N6-(L-1,3-Dicarboxypropyl)-L-lysine + NAD+ + H2O <=> L-Glutamate + L-2-Aminoadipate 6-semialdehyde + NADH + H+ (R02313, EC 1.5.1.9). Catalysed by alpha-aminoadipic semialdehyde synthase: LKRSDH, 108916332.
3) L-2-Aminoadipate 6-semialdehyde <=> L-2-Aminoadipate. L-2-Aminoadipate 6-semialdehyde + NAD+ + H2O <=> L-2-Aminoadipate + NADH + H+ (R03102, EC 1.2.1.31). Catalysed by aldehyde dehydrogenase family 7 member A1: Aldh7A1 (108903200). Alternatively: L-2-Aminoadipate 6-semialdehyde + NADP+ + H2O <=> L-2-Aminoadipate + NADPH + H+ (R03103, EC 1.2.1.31). Catalysed by aldehyde dehydrogenase family 7 member A1: Aldh7A1.
4) L-2-Aminoadipate <=> 2-Oxoadipate. L-2-Aminoadipate + 2-Oxoglutarate <=> 2-Oxoadipate + L-Glutamate (R01939, EC 2.6.1.39). Catalysed by kynurenine/2-aminoadipate aminotransferase: 108908783.
5) 2-Oxoadipate + Enzyme N6-(lipoyl)lysine => [Dihydrolipoyllysine-residue succinyltransferase] S-glutaryldihydrolipoyllysine. 2-Oxoadipate + Enzyme N6-(lipoyl)lysine <=> [Dihydrolipoyllysine-residue succinyltransferase] S-glutaryldihydrolipoyllysine + CO2 (R01940, EC 1.2.4.-). Catalysed by 2-oxoadipate dehydrogenase E1 component: 108917308. Alternatively: 2-Oxoadipate + Thiamin diphosphate <=> 4-Carboxy-1-hydroxybutyryl-ThPP + CO2 (R13166, EC 1.2.4.-). Catalysed by 2-oxoadipate dehydrogenase E1 component: 108917308. Then: 4-Carboxy-1-hydroxybutyryl-ThPP + Enzyme N6-(lipoyl)lysine <=> [Dihydrolipoyllysine-residue succinyltransferase] S-glutaryldihydrolipoyllysine + Thiamin diphosphate (R13167, EC 1.2.4.-). Catalysed by 2-oxoadipate dehydrogenase E1 component: 108917308.
6) [Dihydrolipoyllysine-residue succinyltransferase] S-glutaryldihydrolipoyllysine => Glutaryl-CoA. Glutaryl-CoA + Enzyme N6-(dihydrolipoyl)lysine <=> CoA + [Dihydrolipoyllysine-residue succinyltransferase] S-glutaryldihydrolipoyllysine (R02571, EC 2.3.1.61). Catalysed by 2-oxoglutarate dehydrogenase E2 component (dihydrolipoamide succinyltransferase): 108909973.
  Alternative to steps 5-6: 2-Oxoadipate <=> Glutaryl-CoA. 2-Oxoadipate + CoA + NAD+ <=> Glutaryl-CoA + CO2 + NADH + H+ (R01933, EC 1.2.1.-). Catalysed by dihydrolipoyl dehydrogenase: 108908950; 2-oxoglutarate dehydrogenase E2 component (dihydrolipoamide succinyltransferase): 108909973; 2-oxoadipate dehydrogenase E1 component: 108917308.
7) New starting compound: Enzyme N6-(dihydrolipoyl)lysine <=> Enzyme N6-(lipoyl)lysine. Reaction R07618 (108908950), as in step 6 of module M00009.
8) From the product of step 6: Glutaryl-CoA <=> Crotonoyl-CoA. Glutaryl-CoA + Electron-transferring flavoprotein <=> Crotonoyl-CoA + Reduced electron-transferring flavoprotein + CO2 (R02488, EC 1.3.8.6). Catalysed by glutaryl-CoA dehydrogenase: 108916498.
9) Crotonoyl-CoA <=> (S)-3-Hydroxybutanoyl-CoA. Reaction R03026 (108911550, Mtpalpha), as in step 26 of module M00087.
10) (S)-3-Hydroxybutanoyl-CoA <=> Acetoacetyl-CoA. Reaction R01975 (108903976), as in step 27 of module M00087.

[Glycolysis (Embden-Meyerhof pathway), glucose => pyruvate (module M00001, complete in this genome)]
1) alpha-D-Glucose <=> alpha-D-Glucose 6-phosphate. ATP + alpha-D-Glucose <=> ADP + alpha-D-Glucose 6-phosphate (R01786, EC 2.7.1.1). Catalysed by hexokinase: 108909796, 108916327.
2) alpha-D-Glucose 6-phosphate <=> D-Fructose 6-phosphate. Reaction R13199 (108914588), as in step 9 of module M00004.
3) D-Fructose 6-phosphate <=> D-Fructose 1,6-bisphosphate. ATP + D-Fructose 6-phosphate <=> ADP + D-Fructose 1,6-bisphosphate (R00756, EC 2.7.1.11). Catalysed by 6-phosphofructokinase 1: 108907663.
4) D-Fructose 1,6-bisphosphate <=> Glycerone phosphate + D-Glyceraldehyde 3-phosphate (R01068, EC 4.1.2.13). Catalysed by fructose-bisphosphate aldolase, class I: 108903336.
5) Glycerone phosphate <=> D-Glyceraldehyde 3-phosphate. D-Glyceraldehyde 3-phosphate <=> Glycerone phosphate (R01015, EC 5.3.1.1). Catalysed by triosephosphate isomerase (TIM): Tpi (108911657).
6) D-Glyceraldehyde 3-phosphate <=> 3-Phospho-D-glyceroyl phosphate. D-Glyceraldehyde 3-phosphate + Orthophosphate + NAD+ <=> 3-Phospho-D-glyceroyl phosphate + NADH + H+ (R01061, EC 1.2.1.12). Catalysed by glyceraldehyde 3-phosphate dehydrogenase (phosphorylating): 108906902, 108911466, 108915447.
7) 3-Phospho-D-glyceroyl phosphate <=> 3-Phospho-D-glycerate. ATP + 3-Phospho-D-glycerate <=> ADP + 3-Phospho-D-glyceroyl phosphate (R01512, EC 2.7.2.3). Catalysed by phosphoglycerate kinase: 108913200.
8) 3-Phospho-D-glycerate <=> 2-Phospho-D-glycerate. 2-Phospho-D-glycerate <=> 3-Phospho-D-glycerate (R01518, EC 5.4.2.11). Catalysed by 2,3-bisphosphoglycerate-dependent phosphoglycerate mutase: 108908889, 108911175.
9) 2-Phospho-D-glycerate <=> Phosphoenolpyruvate. 2-Phospho-D-glycerate <=> Phosphoenolpyruvate + H2O (R00658, EC 4.2.1.11). Catalysed by enolase 1/2/3: 108908376, 108910495.
10) Phosphoenolpyruvate <=> Pyruvate. ATP + Pyruvate <=> ADP + Phosphoenolpyruvate (R00200, EC 2.7.1.40). Catalysed by pyruvate kinase: 108903522, 108906536.

[Leucine degradation, leucine => acetoacetate + acetyl-CoA (module M00036, complete in this genome)]
1) L-Leucine <=> 4-Methyl-2-oxopentanoate. L-Leucine + 2-Oxoglutarate <=> 4-Methyl-2-oxopentanoate + L-Glutamate (R01090, EC 2.6.1.42). Catalysed by branched-chain amino acid aminotransferase: Bcat (108910150).
2) 4-Methyl-2-oxopentanoate + Enzyme N6-(lipoyl)lysine => [Dihydrolipoyllysine-residue (2-methylpropanoyl)transferase] S-(3-methylbutanoyl)dihydrolipoyllysine. 4-Methyl-2-oxopentanoate + Thiamin diphosphate <=> 3-Methyl-1-hydroxybutyl-ThPP + CO2 (R07601, EC 1.2.4.4). Catalysed by 2-oxoisovalerate dehydrogenase E1 component subunit alpha: BckdhA (108916089); 2-oxoisovalerate dehydrogenase E1 component subunit beta: BckdhB (108911424). Then: 3-Methyl-1-hydroxybutyl-ThPP + Enzyme N6-(lipoyl)lysine <=> [Dihydrolipoyllysine-residue (2-methylpropanoyl)transferase] S-(3-methylbutanoyl)dihydrolipoyllysine + Thiamin diphosphate (R07602, EC 1.2.4.4). Catalysed by 2-oxoisovalerate dehydrogenase E1 component subunit alpha: BckdhA; 2-oxoisovalerate dehydrogenase E1 component subunit beta: BckdhB.
3) [Dihydrolipoyllysine-residue (2-methylpropanoyl)transferase] S-(3-methylbutanoyl)dihydrolipoyllysine <=> 3-Methylbutanoyl-CoA + Enzyme N6-(dihydrolipoyl)lysine. 3-Methylbutanoyl-CoA + Enzyme N6-(dihydrolipoyl)lysine <=> CoA + [Dihydrolipoyllysine-residue (2-methylpropanoyl)transferase] S-(3-methylbutanoyl)dihydrolipoyllysine (R04097, EC 2.3.1.168). Catalysed by 2-oxoisovalerate dehydrogenase E2 component (dihydrolipoyl transacylase): Dbct (108910656).
4) Enzyme N6-(dihydrolipoyl)lysine <=> Enzyme N6-(lipoyl)lysine. Reaction R07618 (108908950), as in step 6 of module M00009.
5) From the product of step 3: 3-Methylbutanoyl-CoA <=> 3-Methylcrotonyl-CoA. 3-Methylbutanoyl-CoA + FAD <=> 3-Methylcrotonyl-CoA + FADH2 (R04095, EC 1.3.8.4, 1.3.8.7). Catalysed by acyl-CoA dehydrogenase: 108910136, Mcad; isovaleryl-CoA dehydrogenase: 108914317.
6) 3-Methylcrotonyl-CoA <=> 3-Methylglutaconyl-CoA. ATP + 3-Methylcrotonyl-CoA + HCO3- <=> ADP + Orthophosphate + 3-Methylglutaconyl-CoA (R04138, EC 6.4.1.4). Catalysed by 3-methylcrotonyl-CoA carboxylase alpha subunit: Mccc1 (108909450); 3-methylcrotonyl-CoA carboxylase beta subunit: Mccc2 (108909171).
7) 3-Methylglutaconyl-CoA <=> (S)-3-Hydroxy-3-methylglutaryl-CoA. (S)-3-Hydroxy-3-methylglutaryl-CoA <=> 3-Methylglutaconyl-CoA + H2O (R02085, EC 4.2.1.18). Catalysed by methylglutaconyl-CoA hydratase: 108907274.
8) (S)-3-Hydroxy-3-methylglutaryl-CoA <=> Acetoacetate. (S)-3-Hydroxy-3-methylglutaryl-CoA <=> Acetyl-CoA + Acetoacetate (R01360, EC 4.1.3.4). Catalysed by hydroxymethylglutaryl-CoA lyase: 108916891.

[Gluconeogenesis, oxaloacetate => fructose-6P (module M00003, complete in this genome)]
1) Oxaloacetate <=> Phosphoenolpyruvate. GTP + Oxaloacetate <=> GDP + Phosphoenolpyruvate + CO2 (R00431, EC 4.1.1.32). Catalysed by phosphoenolpyruvate carboxykinase (GTP): 108912625. Alternatively: ITP + Oxaloacetate <=> IDP + Phosphoenolpyruvate + CO2 (R00726, EC 4.1.1.32). Catalysed by phosphoenolpyruvate carboxykinase (GTP): 108912625.
2) Phosphoenolpyruvate <=> 2-Phospho-D-glycerate. Reaction R00658 (108908376, 108910495), as in step 9 of module M00001.
3) 2-Phospho-D-glycerate <=> 3-Phospho-D-glycerate. Reaction R01518 (108908889, 108911175), as in step 8 of module M00001.
4) 3-Phospho-D-glycerate <=> 3-Phospho-D-glyceroyl phosphate. Reaction R01512 (108913200), as in step 7 of module M00001.
5) 3-Phospho-D-glyceroyl phosphate <=> D-Glyceraldehyde 3-phosphate. Reaction R01061 (108906902, 108911466, 108915447), as in step 6 of module M00001.
6) D-Glyceraldehyde 3-phosphate <=> Glycerone phosphate. Reaction R01015 (Tpi), as in step 5 of module M00001.
7) Glycerone phosphate + D-Glyceraldehyde 3-phosphate <=> D-Fructose 1,6-bisphosphate. Reaction R01068 (108903336), as in step 4 of module M00001.
8) D-Fructose 1,6-bisphosphate <=> D-Fructose 6-phosphate. D-Fructose 1,6-bisphosphate + H2O <=> D-Fructose 6-phosphate + Orthophosphate (R00762, EC 3.1.3.11). Catalysed by fructose-1,6-bisphosphatase I: 108911569.

[Glucuronate pathway (uronate pathway) (module M00014, complete in this genome)]
1) UDP-glucose <=> UDP-glucuronate. UDP-glucose + H2O + 2 NAD+ <=> UDP-glucuronate + 2 NADH + 2 H+ (R00286, EC 1.1.1.22). Catalysed by UDPglucose 6-dehydrogenase: 108915237, 108915240.
2) UDP-glucuronate <=> beta-D-Glucuronoside. UDP-glucuronate + ROH <=> UDP + beta-D-Glucuronoside (R01383, EC 2.4.1.17). Catalysed by glucuronosyltransferase: 108903708, 108903709, 108903714, 108903715, 108903721, 108903724, 108903727, 108903805, 108903806, 108905935, 108906856, 108906860, 108907632, 108909034, 108909037, 108909414, 108910180, 108910194, 108910195, 108910271, 108910272, 108910273, 108912119, 108912611, 108912612, 108912726, 108912727, 108912728, 108912729.
3) beta-D-Glucuronoside <=> D-Glucuronate. H2O + beta-D-Glucuronoside <=> D-Glucuronate + Alcohol (R01478, EC 3.2.1.31). Catalysed by beta-glucuronidase: 108910686, 108910687, 108910688, 108910689.
4) D-Glucuronate <=> L-Gulonate. L-Gulonate + NADP+ <=> D-Glucuronate + NADPH + H+ (R01481, EC 1.1.1.2). Catalysed by alcohol dehydrogenase (NADP+): 108904590, 108911709, 108914609, 108917639, 108917640, 108917641, 108917663, 108917680, 108917681, 108917682, 108917683, 108917689, 108917690, 108917691, 111691302, 111691720, 111691739.
5) L-Gulonate <=> 3-Dehydro-L-gulonate. L-Gulonate + NAD+ <=> 3-Dehydro-L-gulonate + NADH + H+ (R02640, EC 1.1.1.45). Catalysed by L-gulonate 3-dehydrogenase: 108906080, 108906095.
6) 3-Dehydro-L-gulonate <=> L-Xylulose. 3-Dehydro-L-gulonate <=> L-Xylulose + CO2 (R01905, EC 4.1.1.34). Catalysed by dehydro-L-gulonate decarboxylase: 108913839.
7) L-Xylulose <=> Xylitol. Xylitol + NADP+ <=> L-Xylulose + NADPH + H+ (R01904, EC 1.1.1.10). Catalysed by L-xylulose reductase: 108905558, 108905567.
8) Xylitol <=> D-Xylulose. Xylitol + NAD+ <=> D-Xylulose + NADH + H+ (R01896, EC 1.1.1.14). Catalysed by L-iditol 2-dehydrogenase: 108904447.
9) D-Xylulose <=> D-Xylulose 5-phosphate. ATP + D-Xylulose <=> ADP + D-Xylulose 5-phosphate (R01639, EC 2.7.1.17). Catalysed by xylulokinase: 108913160.

[Adenine ribonucleotide degradation, AMP => Urate (module M00958, complete in this genome)]
1) AMP <=> IMP. AMP + H2O <=> IMP + Ammonia (R00181, EC 3.5.4.6). Catalysed by AMP deaminase: 108917527.
2) IMP <=> Inosine. IMP + H2O <=> Inosine + Orthophosphate (R01126, EC 3.1.3.5). Catalysed by 5'-nucleotidase: 108905067, Nt5b (108913759); 5'-nucleotidase: 108905674.
3) From the substrate of step 1: AMP <=> Adenosine. AMP + H2O <=> Adenosine + Orthophosphate (R00183, EC 3.1.3.5). Catalysed by 5'-nucleotidase: 108905067, Nt5b; 5'-nucleotidase: 108905674.
4) Adenosine <=> Inosine. Adenosine + H2O <=> Inosine + Ammonia (R01560, EC 3.5.4.4). Catalysed by adenosine deaminase CECR1: 108905539, 108905555.
5) Inosine <=> Hypoxanthine. Inosine + Orthophosphate <=> Hypoxanthine + alpha-D-Ribose 1-phosphate (R01863, EC 2.4.2.1). Catalysed by purine-nucleoside phosphorylase: 108910857, 108911171, 108912159.
6) Hypoxanthine <=> Xanthine. Hypoxanthine + NAD+ + H2O <=> Xanthine + NADH + H+ (R01768, EC 1.17.1.4). Catalysed by xanthine dehydrogenase/oxidase: ry (108904576), 108906838, 108909767, 108909768, 108909769. Alternatively: Hypoxanthine + Oxygen + H2O <=> Xanthine + Hydrogen peroxide (R01769, EC 1.17.3.2). Catalysed by xanthine dehydrogenase/oxidase: ry, 108906838, 108909767, 108909768, 108909769.
7) Xanthine <=> Urate. Xanthine + NAD+ + H2O <=> Urate + NADH + H+ (R02103, EC 1.17.1.4). Catalysed by xanthine dehydrogenase/oxidase: ry, 108906838, 108909767, 108909768, 108909769. Alternatively: Xanthine + H2O + Oxygen <=> Urate + Hydrogen peroxide (R02107, EC 1.17.3.2). Catalysed by xanthine dehydrogenase/oxidase: ry, 108906838, 108909767, 108909768, 108909769.

[Deoxyribonucleotide biosynthesis, ADP/GDP/CDP/UDP => dATP/dGTP/dCTP/dUTP (module M00053, complete in this genome)]
1) ADP <=> dADP. dADP + Thioredoxin disulfide + H2O <=> Thioredoxin + ADP (R02017, EC 1.17.4.1). Catalysed by ribonucleoside-diphosphate reductase subunit M1: RnrL (108914093); ribonucleoside-diphosphate reductase subunit M2: RnrS (108909134).
2) dADP <=> dATP. ATP + dADP <=> ADP + dATP (R01137, EC 2.7.4.6). Catalysed by nucleoside-diphosphate kinase: 108905864, 108907626, awd (108910131), 108915066.
3) New starting compound: GDP <=> dGDP. dGDP + Thioredoxin disulfide + H2O <=> GDP + Thioredoxin (R02019, EC 1.17.4.1). Catalysed by ribonucleoside-diphosphate reductase subunit M1: RnrL; ribonucleoside-diphosphate reductase subunit M2: RnrS.
4) dGDP <=> dGTP. ATP + dGDP <=> ADP + dGTP (R01857, EC 2.7.4.6). Catalysed by nucleoside-diphosphate kinase: 108905864, 108907626, awd, 108915066.
5) New starting compound: CDP <=> dCDP. dCDP + Thioredoxin disulfide + H2O <=> Thioredoxin + CDP (R02024, EC 1.17.4.1). Catalysed by ribonucleoside-diphosphate reductase subunit M1: RnrL; ribonucleoside-diphosphate reductase subunit M2: RnrS.
6) dCDP <=> dCTP. ATP + dCDP <=> ADP + dCTP (R02326, EC 2.7.4.6). Catalysed by nucleoside-diphosphate kinase: 108905864, 108907626, awd, 108915066.
7) New starting compound: UDP <=> dUDP. dUDP + Thioredoxin disulfide + H2O <=> Thioredoxin + UDP (R02018, EC 1.17.4.1). Catalysed by ribonucleoside-diphosphate reductase subunit M1: RnrL; ribonucleoside-diphosphate reductase subunit M2: RnrS.
8) dUDP <=> dUTP. ATP + dUDP <=> ADP + dUTP (R02331, EC 2.7.4.6). Catalysed by nucleoside-diphosphate kinase: 108905864, 108907626, awd, 108915066.

[Heparan sulfate degradation (module M00078, complete in this genome)]
1) Heparan sulfate <=> (GlcA)2 (GlcN)1 (GlcNAc)1 (LIdoA)1 (S)4. Heparan sulfate + H2O <=> Heparan sulfate + G13034 (R07811, EC 3.2.1.166). Catalysed by heparanase: 108905388.
2) (GlcA)2 (GlcN)1 (GlcNAc)1 (LIdoA)1 (S)4 <=> (GlcA)2 (GlcN)1 (GlcNAc)1 (LIdoA)1 (S)3. G13034 + H2O <=> G13035 + Sulfate (R07812, EC 3.1.6.13). Catalysed by iduronate 2-sulfatase: 108911873.
3) (GlcA)2 (GlcN)1 (GlcNAc)1 (LIdoA)1 (S)3 <=> (GlcA)2 (GlcN)1 (GlcNAc)1 (S)3. G13035 + H2O <=> G13036 + L-Iduronic acid (R07813, EC 3.2.1.76). Catalysed by L-iduronidase: 108906514.
4) (GlcA)2 (GlcN)1 (GlcNAc)1 (S)3 <=> (GlcA)2 (GlcN)1 (GlcNAc)1 (S)2. G13036 + H2O <=> G13037 + Sulfate (R07814, EC 3.10.1.1). Catalysed by N-sulfoglucosamine sulfohydrolase: 108907276.
5) (GlcA)2 (GlcN)1 (GlcNAc)1 (S)2 <=> (GlcA)2 (GlcNAc)2 (S)2. Acetyl-CoA + G13037 <=> CoA + G13038 (R07815, EC 2.3.1.78). Catalysed by heparan-alpha-glucosaminide N-acetyltransferase: 108916210, 108916571.
6) (GlcA)2 (GlcNAc)2 (S)2 <=> (GlcA)2 (GlcNAc)1 (S)2. G13038 + H2O <=> G13039 + N-Acetyl-D-glucosamine (R07816, EC 3.2.1.50). Catalysed by alpha-N-acetylglucosaminidase: 108917130.
7) (GlcA)2 (GlcNAc)1 (S)2 <=> (GlcA)2 (GlcNAc)1 (S)1. Reaction R07817. No gene is listed for this step.
8) (GlcA)2 (GlcNAc)1 (S)1 <=> (GlcA)1 (GlcNAc)1 (S)1. G13040 + H2O <=> G09660 + D-Glucuronate (R07818, EC 3.2.1.31). Catalysed by beta-glucuronidase: 108910686, 108910687, 108910688, 108910689.
9) (GlcA)1 (GlcNAc)1 (S)1 <=> (GlcA)1 (GlcNAc)1. G09660 + H2O <=> G02632 + Sulfate (R07819, EC 3.1.6.14). Catalysed by N-acetylglucosamine-6-sulfatase: 108908534, 108908543, 111691362.

[beta-Oxidation, peroxisome, VLCFA (module M00861, complete in this genome)]
1) (6Z,9Z,12Z,15Z,18Z,21Z)-Tetracosahexaenoyl-CoA => (2E,6Z,9Z,12Z,15Z,18Z,21Z)-Tetracosaheptaenoyl-CoA. (6Z,9Z,12Z,15Z,18Z,21Z)-Tetracosahexaenoyl-CoA + Oxygen <=> (2E,6Z,9Z,12Z,15Z,18Z,21Z)-Tetracosaheptaenoyl-CoA + Hydrogen peroxide (R07934, EC 1.3.3.6). Catalysed by acyl-CoA oxidase: ACOX1, 108912451, 108914648, 108916066.
2) (2E,6Z,9Z,12Z,15Z,18Z,21Z)-Tetracosaheptaenoyl-CoA => (3R,6Z,9Z,12Z,15Z,18Z,21Z)-3-Hydroxytetracosahexaenoyl-CoA. (3R,6Z,9Z,12Z,15Z,18Z,21Z)-3-Hydroxytetracosahexaenoyl-CoA <=> (2E,6Z,9Z,12Z,15Z,18Z,21Z)-Tetracosaheptaenoyl-CoA + H2O (R07935, EC 4.2.1.119). Catalysed by (3R)-3-hydroxyacyl-CoA dehydrogenase / 3a,7a,12a-trihydroxy-5b-cholest-24-enoyl-CoA hydratase / enoyl-CoA hydratase 2: 108915760.
3) (3R,6Z,9Z,12Z,15Z,18Z,21Z)-3-Hydroxytetracosahexaenoyl-CoA => (6Z,9Z,12Z,15Z,18Z,21Z)-3-Oxotetracosahexaenoyl-CoA. (3R,6Z,9Z,12Z,15Z,18Z,21Z)-3-Hydroxytetracosahexaenoyl-CoA + NAD+ <=> (6Z,9Z,12Z,15Z,18Z,21Z)-3-Oxotetracosahexaenoyl-CoA + NADH + H+ (R07936, EC 1.1.1.-). Catalysed by (3R)-3-hydroxyacyl-CoA dehydrogenase / 3a,7a,12a-trihydroxy-5b-cholest-24-enoyl-CoA hydratase / enoyl-CoA hydratase 2: 108915760.
4) (6Z,9Z,12Z,15Z,18Z,21Z)-3-Oxotetracosahexaenoyl-CoA => (4Z,7Z,10Z,13Z,16Z,19Z)-Docosahexaenoyl-CoA. (4Z,7Z,10Z,13Z,16Z,19Z)-Docosahexaenoyl-CoA + Acetyl-CoA <=> CoA + (6Z,9Z,12Z,15Z,18Z,21Z)-3-Oxotetracosahexaenoyl-CoA (R07937, EC 2.3.1.176). Catalysed by sterol carrier protein 2: ScpX (108909524).
5) New starting compound: (6Z,9Z,12Z,15Z,18Z)-Tetracosapentaenoyl-CoA => (2E,6Z,9Z,12Z,15Z,18Z)-Tetracosahexaenoyl-CoA. (6Z,9Z,12Z,15Z,18Z)-Tetracosapentaenoyl-CoA + Oxygen <=> (2E,6Z,9Z,12Z,15Z,18Z)-Tetracosahexaenoyl-CoA + Hydrogen peroxide (R07950, EC 1.3.3.6). Catalysed by acyl-CoA oxidase: ACOX1, 108912451, 108914648, 108916066.
6) (2E,6Z,9Z,12Z,15Z,18Z)-Tetracosahexaenoyl-CoA => (3R,6Z,9Z,12Z,15Z,18Z)-3-Hydroxytetracosapentaenoyl-CoA. (3R,6Z,9Z,12Z,15Z,18Z)-3-Hydroxytetracosapentaenoyl-CoA <=> (2E,6Z,9Z,12Z,15Z,18Z)-Tetracosahexaenoyl-CoA + H2O (R07951, EC 4.2.1.119). Catalysed by (3R)-3-hydroxyacyl-CoA dehydrogenase / 3a,7a,12a-trihydroxy-5b-cholest-24-enoyl-CoA hydratase / enoyl-CoA hydratase 2: 108915760.
7) (3R,6Z,9Z,12Z,15Z,18Z)-3-Hydroxytetracosapentaenoyl-CoA => (6Z,9Z,12Z,15Z,18Z)-3-Oxotetracosapentaenoyl-CoA. (3R,6Z,9Z,12Z,15Z,18Z)-3-Hydroxytetracosapentaenoyl-CoA + NAD+ <=> (6Z,9Z,12Z,15Z,18Z)-3-Oxotetracosapentaenoyl-CoA + NADH + H+ (R07952, EC 1.1.1.-). Catalysed by (3R)-3-hydroxyacyl-CoA dehydrogenase / 3a,7a,12a-trihydroxy-5b-cholest-24-enoyl-CoA hydratase / enoyl-CoA hydratase 2: 108915760.
8) (6Z,9Z,12Z,15Z,18Z)-3-Oxotetracosapentaenoyl-CoA => (4Z,7Z,10Z,13Z,16Z)-Docosapentaenoyl-CoA. (4Z,7Z,10Z,13Z,16Z)-Docosapentaenoyl-CoA + Acetyl-CoA <=> CoA + (6Z,9Z,12Z,15Z,18Z)-3-Oxotetracosapentaenoyl-CoA (R07953, EC 2.3.1.176). Catalysed by sterol carrier protein 2: ScpX.

[Heme biosynthesis, animals and fungi, glycine => heme (module M00868, complete in this genome)]
1) Glycine <=> 5-Aminolevulinate. Succinyl-CoA + Glycine <=> 5-Aminolevulinate + CoA + CO2 (R00830, EC 2.3.1.37). Catalysed by 5-aminolevulinate synthase: 108917004.
2) 5-Aminolevulinate <=> Porphobilinogen. 2 5-Aminolevulinate <=> Porphobilinogen + 2 H2O (R00036, EC 4.2.1.24). Catalysed by porphobilinogen synthase: 108904379.
3) Porphobilinogen <=> Hydroxymethylbilane. 4 Porphobilinogen + H2O <=> Hydroxymethylbilane + 4 Ammonia (R00084, EC 2.5.1.61). Catalysed by hydroxymethylbilane synthase: l(3)02640 (108913368).
4) Hydroxymethylbilane <=> Uroporphyrinogen III. Hydroxymethylbilane <=> Uroporphyrinogen III + H2O (R03165, EC 4.2.1.75). Catalysed by uroporphyrinogen-III synthase: 108917137.
5) Uroporphyrinogen III <=> Coproporphyrinogen III. Uroporphyrinogen III <=> Coproporphyrinogen III + 4 CO2 (R03197, EC 4.1.1.37). Catalysed by uroporphyrinogen decarboxylase: 108906280.
6) Coproporphyrinogen III <=> Protoporphyrinogen IX. Coproporphyrinogen III + Oxygen <=> Protoporphyrinogen IX + 2 CO2 + 2 H2O (R03220, EC 1.3.3.3). Catalysed by coproporphyrinogen III oxidase: Coprox (108917856).
7) Protoporphyrinogen IX <=> Protoporphyrin. Protoporphyrinogen IX + 3 Oxygen <=> Protoporphyrin + 3 Hydrogen peroxide (R03222, EC 1.3.3.4). Catalysed by protoporphyrinogen/coproporphyrinogen III oxidase: 108903831.
8) Protoporphyrin <=> Heme. Protoporphyrin + Fe2+ <=> Heme + 2 H+ (R00310, EC 4.98.1.1). Catalysed by protoporphyrin/coproporphyrin ferrochelatase: 108906235.

[Ubiquinone biosynthesis, eukaryotes, 4-hydroxybenzoate + polyprenyl-PP => ubiquinone (module M00128, complete in this genome)]
1) 4-Hydroxybenzoate + all-trans-Polyprenyl diphosphate <=> 4-Hydroxy-3-polyprenylbenzoate. all-trans-Polyprenyl diphosphate + 4-Hydroxybenzoate <=> 4-Hydroxy-3-polyprenylbenzoate + Diphosphate (R05000, EC 2.5.1.39). Catalysed by 4-hydroxybenzoate polyprenyltransferase: 108909234, 111692886.
2) 4-Hydroxy-3-polyprenylbenzoate <=> 3,4-Dihydroxy-5-polyprenylbenzoate. 4-Hydroxy-3-polyprenylbenzoate + 2 Reduced [2Fe-2S] ferredoxin + Oxygen + 2 H+ <=> 3,4-Dihydroxy-5-polyprenylbenzoate + 2 Oxidized [2Fe-2S] ferredoxin + H2O (R08770, EC 1.14.15.45). Catalysed by 4-hydroxy-3-polyprenylbenzoate 5-hydroxylase / 2-methoxy-6-polyprenylphenol 4-hydroxylase: Coq6 (108909497).
3) 3,4-Dihydroxy-5-polyprenylbenzoate <=> 3-Methoxy-4-hydroxy-5-polyprenylbenzoate. 3,4-Dihydroxy-5-polyprenylbenzoate + S-Adenosyl-L-methionine <=> 3-Methoxy-4-hydroxy-5-polyprenylbenzoate + S-Adenosyl-L-homocysteine (R08771, EC 2.1.1.114). Catalysed by polyprenyldihydroxybenzoate methyltransferase / 3-demethylubiquinol 3-O-methyltransferase: Coq3 (108917296).
4) 3-Methoxy-4-hydroxy-5-polyprenylbenzoate <=> 2-Polyprenyl-6-methoxyphenol. 3-Methoxy-4-hydroxy-5-polyprenylbenzoate <=> 2-Polyprenyl-6-methoxyphenol + CO2 (R08772, EC 4.1.1.130). Catalysed by 4-hydroxy-3-methoxy-5-polyprenylbenzoate decarboxylase: 108914982.
5) 2-Polyprenyl-6-methoxyphenol <=> 2-Methoxy-6-all-trans-polyprenyl-1,4-benzoquinol. 2-Polyprenyl-6-methoxyphenol + 2 Reduced [2Fe-2S] ferredoxin + Oxygen + 2 H+ <=> 2-Methoxy-6-all-trans-polyprenyl-1,4-benzoquinol + 2 Oxidized [2Fe-2S] ferredoxin + H2O (R13426, EC 1.14.15.46). Catalysed by 4-hydroxy-3-polyprenylbenzoate 5-hydroxylase / 2-methoxy-6-polyprenylphenol 4-hydroxylase: Coq6.
6) 2-Methoxy-6-all-trans-polyprenyl-1,4-benzoquinol <=> 5-Methoxy-2-methyl-3-(all-trans-polyprenyl)benzene-1,4-diol. S-Adenosyl-L-methionine + 2-Methoxy-6-all-trans-polyprenyl-1,4-benzoquinol <=> S-Adenosyl-L-homocysteine + 5-Methoxy-2-methyl-3-(all-trans-polyprenyl)benzene-1,4-diol (R09737, EC 2.1.1.201). Catalysed by 2-methoxy-6-polyprenyl-1,4-benzoquinol methylase: Coq5 (108911660).
7) 5-Methoxy-2-methyl-3-(all-trans-polyprenyl)benzene-1,4-diol => 2-Polyprenyl-3-methyl-6-methoxy-1,4-benzoquinone. Reaction R13456. No gene is listed for this step.
8) 2-Polyprenyl-3-methyl-6-methoxy-1,4-benzoquinone <=> 2-Polyprenyl-3-methyl-5-hydroxy-6-methoxy-1,4-benzoquinone. 2-Polyprenyl-3-methyl-6-methoxy-1,4-benzoquinone + NADH + Oxygen <=> 2-Polyprenyl-3-methyl-5-hydroxy-6-methoxy-1,4-benzoquinone + NAD+ + H2O (R13408, EC 1.14.13.253). Catalysed by 3-demethoxyubiquinone 3-hydroxylase (NADH): Coq7 (108906882).
9) 2-Polyprenyl-3-methyl-5-hydroxy-6-methoxy-1,4-benzoquinone <=> Ubiquinone. 2-Polyprenyl-3-methyl-5-hydroxy-6-methoxy-1,4-benzoquinone + S-Adenosyl-L-methionine <=> Ubiquinone + S-Adenosyl-L-homocysteine (R08781, EC 2.1.1.64). Catalysed by polyprenyldihydroxybenzoate methyltransferase / 3-demethylubiquinol 3-O-methyltransferase: Coq3.

[Malonate semialdehyde pathway, propanoyl-CoA => acetyl-CoA (module M00013, complete in this genome)]
1) Propanoyl-CoA <=> Propenoyl-CoA. Electron-transferring flavoprotein + Propanoyl-CoA <=> Reduced electron-transferring flavoprotein + Propenoyl-CoA (R04432, EC 1.3.8.1). Catalysed by butyryl-CoA dehydrogenase: Arc42, 108915424. Alternatively: Propanoyl-CoA + Oxygen <=> Propenoyl-CoA + Hydrogen peroxide (R12356, EC 1.3.3.6). Catalysed by acyl-CoA oxidase: ACOX1, 108912451, 108914648, 108916066.
2) Propenoyl-CoA <=> 3-Hydroxypropionyl-CoA. 3-Hydroxypropionyl-CoA <=> Propenoyl-CoA + H2O (R03045, EC 4.2.1.17). Catalysed by enoyl-CoA hydratase: 108911550; enoyl-CoA hydratase / long-chain 3-hydroxyacyl-CoA dehydrogenase: Mtpalpha.
3) 3-Hydroxypropionyl-CoA <=> 3-Hydroxypropanoate. 3-Hydroxypropanoate + CoA <=> 3-Hydroxypropionyl-CoA + H2O (R03158, EC 3.1.2.4). Catalysed by 3-hydroxyisobutyryl-CoA hydrolase: 108911410.
4) 3-Hydroxypropanoate <=> 3-Oxopropanoate. 3-Hydroxypropanoate + NAD+ <=> 3-Oxopropanoate + NADH + H+ (R01608, EC 1.1.1.59). Catalysed by 3-hydroxyisobutyrate/3-hydroxypropionate dehydrogenase: 108914115.
5) 3-Oxopropanoate <=> Acetyl-CoA. 3-Oxopropanoate + CoA + NAD+ <=> Acetyl-CoA + CO2 + NADH + H+ (R00705, EC 1.2.1.18, 1.2.1.27). Catalysed by malonate-semialdehyde dehydrogenase (acetylating) / methylmalonate-semialdehyde dehydrogenase: 108906476. Alternatively: 3-Oxopropanoate + CoA + NADP+ <=> Acetyl-CoA + CO2 + NADPH + H+ (R00706, EC 1.2.1.18). Catalysed by malonate-semialdehyde dehydrogenase (acetylating) / methylmalonate-semialdehyde dehydrogenase: 108906476.

[C5 isoprenoid biosynthesis, mevalonate pathway (module M00095, complete in this genome)]
1) Acetyl-CoA <=> Acetoacetyl-CoA. Reaction R00238 (Acat1, yip2, 108916293, Mtpbeta), as in step 28 of module M00087.
2) Acetoacetyl-CoA + Acetyl-CoA <=> (S)-3-Hydroxy-3-methylglutaryl-CoA. (S)-3-Hydroxy-3-methylglutaryl-CoA + CoA <=> Acetyl-CoA + H2O + Acetoacetyl-CoA (R01978, EC 2.3.3.10). Catalysed by hydroxymethylglutaryl-CoA synthase: 108904192.
3) (S)-3-Hydroxy-3-methylglutaryl-CoA <=> (R)-Mevalonate. (R)-Mevalonate + CoA + 2 NADP+ <=> (S)-3-Hydroxy-3-methylglutaryl-CoA + 2 NADPH + 2 H+ (R02082, EC 1.1.1.34). Catalysed by hydroxymethylglutaryl-CoA reductase (NADPH): 108908023, Hmgcr (108916896).
4) (R)-Mevalonate <=> (R)-5-Phosphomevalonate. ATP + (R)-Mevalonate <=> ADP + (R)-5-Phosphomevalonate (R02245, EC 2.7.1.36). Catalysed by mevalonate kinase: 108911831.
